AGORA2 Escherichia coli MS 45 1: Purine catabolism
Organism: Escherichia coli MS 45 1
17 reactions and 29 genes.

1. 5aizc decarboxylase (5AIZCDC), EC 4.1.1.21
   5-amino-1-(5-phospho-D-ribosyl)imidazole-4-carboxylate + H+ => 5-amino-1-(5-phospho-D-ribosyl)imidazole + CO2  (cytosol)
   Genes: (HMPREF9531_RS07000 and HMPREF9531_RS07005) or HMPREF9531_RS07000 or HMPREF9531_RS07005

2. 5-Hydroxyisourate amidohydrolase (5HISAH)
   5-Hydroxyisourate + H2O <=> 5-Hydroxy-2-oxo-4-ureido-2,5-dihydro-1H-imidazole-5-carboxylate + H+  (cytosol)
   Genes: WP_000126520.1 or HMPREF9531_RS19800

3. Adenosine Deaminase (ADA), EC 3.5.4.4
   Adenosine + H2O + H+ => Inosine + Ammonium  (cytosol)
   Genes: HMPREF9531_RS05740 or WP_000567511.1

4. Purine-Nucleoside Phosphorylase (Inosine) (PUNP5), EC 2.4.2.1, 2.4.2.15
   Inosine + phosphate <=> Hypoxanthine + alpha-D-Ribose 1-phosphate  (cytosol)
   Genes: HMPREF9531_RS13355 or HMPREF9531_RS12610 or (WP_000224879.1 or WP_000283878.1)

5. Purine-Nucleoside Phosphorylase (Deoxyinosine) (PUNP6), EC 2.4.2.1, 2.4.2.4
   Deoxyinosine + phosphate <=> 2-Deoxy-D-ribose 1-phosphate + Hypoxanthine  (cytosol)
   Genes: HMPREF9531_RS13355 or HMPREF9531_RS12610 or (WP_000283878.1 or WP_000224879.1)

6. Purine-Nucleoside Phosphorylase (Deoxyadenosine) (PUNP2), EC 2.4.2.1
   2-deoxyadenosine + phosphate <=> 2-Deoxy-D-ribose 1-phosphate + Adenine  (cytosol)
   Genes: HMPREF9531_RS13355 or HMPREF9531_RS12610 or (WP_000224879.1 or WP_000283878.1)

7. Purine-Nucleoside Phosphorylase (Deoxyguanosine) (PUNP4), EC 2.4.2.1, 2.4.2.4
   Deoxyguanosine + phosphate <=> 2-Deoxy-D-ribose 1-phosphate + Guanine  (cytosol)
   Genes: HMPREF9531_RS13355 or HMPREF9531_RS12610 or (WP_000283878.1 or WP_000224879.1)

8. Guanine Deaminase (GUAD), EC 3.5.4.3
   Guanine + H2O + H+ => Ammonium + Xanthine  (cytosol)
   Genes: (HMPREF9531_RS14025 or WP_000012245.1) or (HMPREF9531_RS05740 or WP_000567511.1)

9. Xanthine phosphoribosyltransferase, reversible (XPPTr), EC 2.4.2.22, 2.4.2.8
   Diphosphate + Xanthosine 5-phosphate <=> 5-Phospho-alpha-D-ribose 1-diphosphate + Xanthine  (cytosol)
   Genes: HMPREF9531_RS01725 or HMPREF9531_RS16485 or WP_001291991.1

10. Xanthine:NAD+ Oxidoreductase (r0502), EC 1.17.1.4
   H2O + NAD+ + Xanthine => H+ + NADH + Urate  (cytosol)
   Genes: HMPREF9531_RS13940 and HMPREF9531_RS13945 and HMPREF9531_RS13950

11. Purine-Nucleoside Phosphorylase (Guanosine) (PUNP3), EC 2.4.2.1, 2.4.2.15
   Guanosine + phosphate <=> Guanine + alpha-D-Ribose 1-phosphate  (cytosol)
   Genes: HMPREF9531_RS13355 or HMPREF9531_RS12610 or (WP_000283878.1 or WP_000224879.1)

12. Purine nucleoside:orthophosphate ribosyltransferase (PNSDOPRT)
   Nebularine + phosphate <=> Purine + alpha-D-Ribose 1-phosphate  (cytosol)
   Genes: WP_000283878.1 or WP_000224879.1

13. adenosine hydrolase (ADNUC), EC 3.2.2.8
   Adenosine + H2O => Adenine + D-ribose  (cytosol)
   Genes: HMPREF9531_RS13125 or HMPREF9531_RS13130 or HMPREF9531_RS11435

14. allantoinase (ALLTN), EC 3.5.2.5
   Allantoin + H2O => allantoate + H+  (cytosol)
   Genes: HMPREF9531_RS06950

15. 5-Nucleotidase (IMP) (NTD11), EC 3.1.3.5, 3.1.3.99
   H2O + IMP => Inosine + phosphate  (cytosol)
   Genes: HMPREF9531_RS06820 or HMPREF9531_RS17955 or HMPREF9531_RS17960 or HMPREF9531_RS17965

16. ureidoglycolate dehydrogenase (URDGLYCD), EC 1.1.1.154
   NAD+ + (-)-Ureidoglycolate => H+ + NADH + Oxalureate  (cytosol)
   Genes: (HMPREF9531_RS06975 or WP_000214542.1 or WP_000703882.1) or (WP_000703882.1 or HMPREF9531_RS06975 or WP_000214542.1)

17. (S)-urdglyc[c]:nad[c]P+ oxidoreductase (URDGLYCR), EC 1.1.1.154
   NADP+ + (-)-Ureidoglycolate <=> H+ + NADPH + Oxalureate  (cytosol)
   Genes: (WP_000214542.1 or HMPREF9531_RS06975 or WP_000703882.1) or (WP_000214542.1 or HMPREF9531_RS06975 or WP_000703882.1)

Genes: HMPREF9531_RS07000, HMPREF9531_RS07005, WP_000126520.1, HMPREF9531_RS19800, HMPREF9531_RS05740, WP_000567511.1, HMPREF9531_RS13125, HMPREF9531_RS13130, HMPREF9531_RS11435, HMPREF9531_RS06950, HMPREF9531_RS14025, WP_000012245.1, HMPREF9531_RS06820, HMPREF9531_RS17955, HMPREF9531_RS17960, HMPREF9531_RS17965, WP_000283878.1, WP_000224879.1, HMPREF9531_RS13355, HMPREF9531_RS12610, HMPREF9531_RS06975, WP_000214542.1, WP_000703882.1, HMPREF9531_RS01725, HMPREF9531_RS16485, WP_001291991.1, HMPREF9531_RS13940, HMPREF9531_RS13945, HMPREF9531_RS13950